A KEGG organism pathway
Organism: Abrus precatorius (Indian licorice) (Eukaryotes > Plants > Eudicots > Pea family)
The steps and any description are KEGG's general ones. This genome's genes are matched to them by orthology.

[Reaction sequence 1]
(1) ADP => dADP. dADP + Thioredoxin disulfide + H2O <=> Thioredoxin + ADP (R02017, EC 1.17.4.1). Catalysed by ribonucleoside-diphosphate reductase subunit M1: 113846685, 113871171; ribonucleoside-diphosphate reductase subunit M2: 113847568, 113861100, 113862999.
(2) dADP <=> dATP. ATP + dADP <=> ADP + dATP (R01137, EC 2.7.4.6). Catalysed by nucleoside-diphosphate kinase: 113848953, 113849366.
(3) New starting compound: GDP => dGDP. dGDP + Thioredoxin disulfide + H2O <=> GDP + Thioredoxin (R02019, EC 1.17.4.1). Catalysed by ribonucleoside-diphosphate reductase subunit M1: 113846685, 113871171; ribonucleoside-diphosphate reductase subunit M2: 113847568, 113861100, 113862999.
(4) dGDP <=> dGTP. ATP + dGDP <=> ADP + dGTP (R01857, EC 2.7.4.6). Catalysed by nucleoside-diphosphate kinase: 113848953, 113849366.
(5) New starting compound: CDP => dCDP. dCDP + Thioredoxin disulfide + H2O <=> Thioredoxin + CDP (R02024, EC 1.17.4.1). Catalysed by ribonucleoside-diphosphate reductase subunit M1: 113846685, 113871171; ribonucleoside-diphosphate reductase subunit M2: 113847568, 113861100, 113862999.
(6) dCDP <=> dCTP. ATP + dCDP <=> ADP + dCTP (R02326, EC 2.7.4.6). Catalysed by nucleoside-diphosphate kinase: 113848953, 113849366.
(7) New starting compound: UDP <=> dUDP. dUDP + Thioredoxin disulfide + H2O <=> Thioredoxin + UDP (R02018, EC 1.17.4.1). Catalysed by ribonucleoside-diphosphate reductase subunit M1: 113846685, 113871171; ribonucleoside-diphosphate reductase subunit M2: 113847568, 113861100, 113862999.
(8) dUDP <=> dUTP. ATP + dUDP <=> ADP + dUTP (R02331, EC 2.7.4.6). Catalysed by nucleoside-diphosphate kinase: 113848953, 113849366.

[Reaction sequence 2]
(1) UDP <=> dUDP. Reaction R02018 (113846685, 113871171, 113847568, 113861100, 113862999), as in step 7 of reaction sequence 1.
(2) dUDP <=> dUTP. Reaction R02331 (113848953, 113849366), as in step 8 of reaction sequence 1.
(3) dUTP => dUMP. dUTP + H2O <=> dUMP + Diphosphate (R02100, EC 3.6.1.23). Catalysed by dUTP diphosphatase: 113848158, 113851247.
(4) dUMP => dTMP. dUMP + 5,10-Methylenetetrahydrofolate <=> Dihydrofolate + dTMP (R02101, EC 2.1.1.45). Catalysed by dihydrofolate reductase / thymidylate synthase: 113864394, 113864826.
(5) dTMP => dTDP. ATP + dTMP <=> ADP + dTDP (R02094, EC 2.7.4.9). Catalysed by dTMP kinase: 113853826.
(6) dTDP <=> dTTP. ATP + dTDP <=> ADP + dTTP (R02093, EC 2.7.4.6). Catalysed by nucleoside-diphosphate kinase: 113848953, 113849366.

[Reaction sequence 3]
(1) IMP => Xanthosine 5'-phosphate. IMP + NAD+ + H2O <=> Xanthosine 5'-phosphate + NADH + H+ (R01130, EC 1.1.1.205). Catalysed by IMP dehydrogenase: 113850350, 113855288.
(2) Xanthosine 5'-phosphate => GMP. ATP + Xanthosine 5'-phosphate + Ammonia <=> AMP + Diphosphate + GMP (R01230, EC 6.3.5.2). Catalysed by GMP synthase (glutamine-hydrolysing): 113853707. Alternatively: ATP + Xanthosine 5'-phosphate + L-Glutamine + H2O <=> AMP + Diphosphate + GMP + L-Glutamate (R01231, EC 6.3.5.2). Catalysed by GMP synthase (glutamine-hydrolysing): 113853707.
(3) GMP <=> GDP. ATP + GMP <=> ADP + GDP (R00332, EC 2.7.4.8). Catalysed by guanylate kinase: 113852427, 113862065, 113872962.
(4) GDP <=> GTP. ATP + GDP <=> ADP + GTP (R00330, EC 2.7.4.6). Catalysed by nucleoside-diphosphate kinase: 113848953, 113849366.

[Reaction sequence 4]
(1) UMP <=> UDP. ATP + UMP <=> ADP + UDP (R00158, EC 2.7.4.14, 2.7.4.22). Catalysed by uridylate kinase: 113854682; UMP-CMP kinase: 113849865, 113865019.
(2) UDP <=> UTP. ATP + UDP <=> ADP + UTP (R00156, EC 2.7.4.6). Catalysed by nucleoside-diphosphate kinase: 113848953, 113849366.
(3) UTP => CTP. ATP + UTP + Ammonia <=> ADP + Orthophosphate + CTP (R00571, EC 6.3.4.2). Catalysed by CTP synthase: 113855399, 113857744, 113864855, 113870708. Alternatively: ATP + UTP + L-Glutamine + H2O <=> ADP + Orthophosphate + CTP + L-Glutamate (R00573, EC 6.3.4.2). Catalysed by CTP synthase: 113855399, 113857744, 113864855, 113870708.
(4) CTP <=> CDP. ATP + CDP <=> ADP + CTP (R00570, EC 2.7.4.6). Catalysed by nucleoside-diphosphate kinase: 113848953, 113849366.

[Reaction sequence 5]
(1) IMP => N6-(1,2-Dicarboxyethyl)-AMP. GTP + IMP + L-Aspartate <=> GDP + Orthophosphate + N6-(1,2-Dicarboxyethyl)-AMP (R01135, EC 6.3.4.4). Catalysed by adenylosuccinate synthase: 113861689.
(2) N6-(1,2-Dicarboxyethyl)-AMP => AMP. N6-(1,2-Dicarboxyethyl)-AMP <=> Fumarate + AMP (R01083, EC 4.3.2.2). Catalysed by adenylosuccinate lyase: 113846612.
(3) AMP <=> ADP. ATP + AMP <=> 2 ADP (R00127, EC 2.7.4.3). Catalysed by adenylate kinase: 113849545, 113852549, 113862923, 113862998, 113863161, 113865486, 113872761; adenylate kinase: 113848235, 113867904.
(4) ADP <=> ATP. ATP + NDP <=> ADP + Nucleoside triphosphate (R00331, EC 2.7.4.6). Catalysed by nucleoside-diphosphate kinase: 113848953, 113849366.

[Reaction sequence 6 (genes listed for only part of it)]
(1) AMP => IMP. AMP + H2O <=> IMP + Ammonia (R00181, EC 3.5.4.6). Catalysed by AMP deaminase: 113849257, 113858123.
(2) IMP => Inosine. IMP + H2O <=> Inosine + Orthophosphate (R01126, EC 3.1.3.5). Catalysed by 5'/3'-nucleotidase: 113850376, 113852991, 113854909, 113869340.
(3) From the substrate of step 1: AMP => Adenosine. AMP + H2O <=> Adenosine + Orthophosphate (R00183, EC 3.1.3.5). Catalysed by 5'/3'-nucleotidase: 113850376, 113852991, 113854909, 113869340.
(4) Adenosine => Inosine. Reaction R01560. No gene is listed for this step.
(5) Inosine <=> Hypoxanthine. Reaction R01863. No gene is listed for this step.
(6) Hypoxanthine => Xanthine. Hypoxanthine + NAD+ + H2O <=> Xanthine + NADH + H+ (R01768, EC 1.17.1.4). Catalysed by xanthine dehydrogenase/oxidase: 113854968. Alternatively: Hypoxanthine + Oxygen + H2O <=> Xanthine + Hydrogen peroxide (R01769, EC 1.17.3.2). Catalysed by xanthine dehydrogenase/oxidase: 113854968.
(7) Xanthine => Urate. Xanthine + NAD+ + H2O <=> Urate + NADH + H+ (R02103, EC 1.17.1.4). Catalysed by xanthine dehydrogenase/oxidase: 113854968. Alternatively: Xanthine + H2O + Oxygen <=> Urate + Hydrogen peroxide (R02107, EC 1.17.3.2). Catalysed by xanthine dehydrogenase/oxidase: 113854968.

[Further reactions]
  GMP => Guanosine. GMP + H2O <=> Guanosine + Orthophosphate (R01227, EC 3.1.3.5). Catalysed by 5'/3'-nucleotidase: 113850376, 113852991, 113854909, 113869340.
  ADP => AMP. ADP + H2O <=> AMP + Orthophosphate (R00122, EC 3.6.1.5). Catalysed by apyrase: 113857165, 113868415; apyrase: 113861190, 113861191, 113861192, 113866914.
  Adenine <=> AMP. AMP + Diphosphate <=> Adenine + 5-Phospho-alpha-D-ribose 1-diphosphate (R00190, EC 2.4.2.7). Catalysed by adenine phosphoribosyltransferase: 113846724, 113849857, 113864787, 113865233, 113868448.
  Hypoxanthine => IMP. IMP + Diphosphate <=> Hypoxanthine + 5-Phospho-alpha-D-ribose 1-diphosphate (R01132, EC 2.4.2.8). Catalysed by hypoxanthine phosphoribosyltransferase: 113873466.
  GDP => GMP. GDP + H2O <=> GMP + Orthophosphate (R00328, EC 3.6.1.5). Catalysed by apyrase: 113857165, 113868415; apyrase: 113861190, 113861191, 113861192, 113866914.
  dGMP => Deoxyguanosine. dGMP + H2O <=> Deoxyguanosine + Orthophosphate (R01968, EC 3.1.3.5, 3.1.3.89). Catalysed by 5'/3'-nucleotidase: 113850376, 113852991, 113854909, 113869340; 5'-deoxynucleotidase: 113846785, 113868855.
  Guanine => GMP. GMP + Diphosphate <=> Guanine + 5-Phospho-alpha-D-ribose 1-diphosphate (R01229, EC 2.4.2.8). Catalysed by hypoxanthine phosphoribosyltransferase: 113873466.
  dGMP <=> dGDP. ATP + dGMP <=> ADP + dGDP (R02090, EC 2.7.4.8). Catalysed by guanylate kinase: 113852427, 113862065, 113872962.
  CDP => CMP. CDP + H2O <=> CMP + Orthophosphate (R00514, EC 3.6.1.5). Catalysed by apyrase: 113857165, 113868415; apyrase: 113861190, 113861191, 113861192, 113866914.
  Uracil => UMP. UMP + Diphosphate <=> Uracil + 5-Phospho-alpha-D-ribose 1-diphosphate (R00966, EC 2.4.2.9). Catalysed by uracil phosphoribosyltransferase: 113849673.
  UMP => Uridine. UMP + H2O <=> Uridine + Orthophosphate (R00963, EC 3.1.3.5). Catalysed by 5'/3'-nucleotidase: 113850376, 113852991, 113854909, 113869340.
  Uridine => UMP. ATP + Uridine <=> ADP + UMP (R00964, EC 2.7.1.48). Catalysed by uridine kinase: 113848954, 113849027, 113863603, 113867025, 113868720, 113874888, 113874918.
  Uridine => UMP. GTP + Uridine <=> GDP + UMP (R00968, EC 2.7.1.48). Catalysed by uridine kinase: 113848954, 113849027, 113863603, 113867025, 113868720, 113874888, 113874918.
  Uridine => Uracil. Uridine + H2O <=> Uracil + D-Ribose (R01080, EC 3.2.2.3). Catalysed by uridine nucleosidase: 113862645, 113869345.
  CMP => Cytidine. CMP + H2O <=> Cytidine + Orthophosphate (R00511, EC 3.1.3.5, 3.1.3.91). Catalysed by 5'/3'-nucleotidase: 113850376, 113852991, 113854909, 113869340; 7-methylguanosine nucleotidase: 113872772.
  Cytidine => CMP. ATP + Cytidine <=> ADP + CMP (R00513, EC 2.7.1.48). Catalysed by uridine kinase: 113848954, 113849027, 113863603, 113867025, 113868720, 113874888, 113874918.
  CMP <=> CDP. ATP + CMP <=> ADP + CDP (R00512, EC 2.7.4.14). Catalysed by UMP-CMP kinase: 113849865, 113865019.
  Cytidine => CMP. GTP + Cytidine <=> GDP + CMP (R00517, EC 2.7.1.48). Catalysed by uridine kinase: 113848954, 113849027, 113863603, 113867025, 113868720, 113874888, 113874918.
  Cytidine => Uridine. Cytidine + H2O <=> Uridine + Ammonia (R01878, EC 3.5.4.5). Catalysed by cytidine deaminase: 113855392, 113867719.
  dCTP => dCMP. dCTP + H2O <=> dCMP + Diphosphate (R01668, EC 3.6.1.12). Catalysed by dCTP diphosphatase: 113850417, 113851943.
  dCMP => dUMP. dCMP + H2O <=> dUMP + Ammonia (R01663, EC 3.5.4.12). Catalysed by dCMP deaminase: 113851137.
  dUMP => dUDP. ATP + dUMP <=> ADP + dUDP (R02098, EC 2.7.4.9). Catalysed by dTMP kinase: 113853826.
  dUMP => Deoxyuridine. dUMP + H2O <=> Deoxyuridine + Orthophosphate (R02102, EC 3.1.3.5, 3.1.3.89). Catalysed by 5'/3'-nucleotidase: 113850376, 113852991, 113854909, 113869340; 5'-deoxynucleotidase: 113846785, 113868855.
  Deoxyuridine => dUMP. ATP + Deoxyuridine <=> ADP + dUMP (R02099, EC 2.7.1.21). Catalysed by thymidine kinase: 113846975, 113857674.
  dCMP => Deoxycytidine. dCMP + H2O <=> Deoxycytidine + Orthophosphate (R01664, EC 3.1.3.5, 3.1.3.89). Catalysed by 5'/3'-nucleotidase: 113850376, 113852991, 113854909, 113869340; 5'-deoxynucleotidase: 113846785, 113868855.
  dCMP <=> dCDP. ATP + dCMP <=> ADP + dCDP (R01665, EC 2.7.4.14). Catalysed by UMP-CMP kinase: 113849865, 113865019.
  Deoxycytidine => Deoxyuridine. Deoxycytidine + H2O <=> Deoxyuridine + Ammonia (R02485, EC 3.5.4.5). Catalysed by cytidine deaminase: 113855392, 113867719.
  dTMP => Thymidine. dTMP + H2O <=> Thymidine + Orthophosphate (R01569, EC 3.1.3.5, 3.1.3.89). Catalysed by 5'/3'-nucleotidase: 113850376, 113852991, 113854909, 113869340; 5'-deoxynucleotidase: 113846785, 113868855.
  Thymidine => dTMP. ATP + Thymidine <=> ADP + dTMP (R01567, EC 2.7.1.21). Catalysed by thymidine kinase: 113846975, 113857674.
  dTDP => dTMP. dTDP + H2O <=> dTMP + Orthophosphate (R02092, EC 3.6.1.5). Catalysed by apyrase: 113857165, 113868415; apyrase: 113861190, 113861191, 113861192, 113866914.
  dTTP => dTDP. dTTP + H2O <=> dTDP + Orthophosphate (R02095, EC 3.6.1.5). Catalysed by apyrase: 113857165, 113868415; apyrase: 113861190, 113861191, 113861192, 113866914.
  dTTP => dTMP. dTTP + H2O <=> dTMP + Diphosphate (R11323, EC 3.6.1.9). Catalysed by ectonucleotide pyrophosphatase/phosphodiesterase family member 1/3: 113855768.
  Adenosine <=> AMP. ATP + Adenosine <=> ADP + AMP (R00185, EC 2.7.1.20). Catalysed by adenosine kinase: 113861543, 113872027.
  Xanthine => Xanthosine 5'-phosphate. Xanthosine 5'-phosphate + Diphosphate <=> Xanthine + 5-Phospho-alpha-D-ribose 1-diphosphate (R02142, EC 2.4.2.8). Catalysed by hypoxanthine phosphoribosyltransferase: 113873466.
  Xanthosine 5'-phosphate => Xanthosine. Xanthosine 5'-phosphate + H2O <=> Xanthosine + Orthophosphate (R02719, EC 3.1.3.5). Catalysed by 5'/3'-nucleotidase: 113850376, 113852991, 113854909, 113869340.
  ATP => ADP. ATP + H2O <=> ADP + Orthophosphate (R00086, EC 3.6.1.15, 3.6.1.5). Catalysed by apyrase: 113857165, 113868415; nucleoside-triphosphatase: 113869569; apyrase: 113861190, 113861191, 113861192, 113866914.
  ATP => AMP. ATP + H2O <=> AMP + Diphosphate (R00087, EC 3.6.1.9). Catalysed by ectonucleotide pyrophosphatase/phosphodiesterase family member 1/3: 113855768.
  GTP => GDP. GTP + H2O <=> GDP + Orthophosphate (R00335, EC 3.6.1.5). Catalysed by apyrase: 113857165, 113868415; apyrase: 113861190, 113861191, 113861192, 113866914.
  GTP => GMP. GTP + H2O <=> GMP + Diphosphate (R00426, EC 3.6.1.9). Catalysed by ectonucleotide pyrophosphatase/phosphodiesterase family member 1/3: 113855768.
  UTP => UDP. UTP + H2O <=> UDP + Orthophosphate (R00159, EC 3.6.1.5). Catalysed by apyrase: 113857165, 113868415; apyrase: 113861190, 113861191, 113861192, 113866914.
  UTP => UMP. UTP + H2O <=> UMP + Diphosphate (R00662, EC 3.6.1.9). Catalysed by ectonucleotide pyrophosphatase/phosphodiesterase family member 1/3: 113855768.
  CTP => CMP. CTP + H2O <=> CMP + Diphosphate (R00515, EC 3.6.1.9). Catalysed by ectonucleotide pyrophosphatase/phosphodiesterase family member 1/3: 113855768.
  CTP => CDP. CTP + H2O <=> CDP + Orthophosphate (R00569, EC 3.6.1.5). Catalysed by apyrase: 113857165, 113868415; apyrase: 113861190, 113861191, 113861192, 113866914.
  XTP => Xanthosine 5'-phosphate. XTP + H2O <=> Xanthosine 5'-phosphate + Diphosphate (R02720, EC 3.6.1.66). Catalysed by XTP/dITP diphosphohydrolase: 113873136.
  dIDP <=> dITP. ATP + dIDP <=> ADP + dITP (R03530, EC 2.7.4.6). Catalysed by nucleoside-diphosphate kinase: 113848953, 113849366.
  dITP => 2'-Deoxyinosine 5'-phosphate. dITP + H2O <=> 2'-Deoxyinosine 5'-phosphate + Diphosphate (R03531, EC 3.6.1.66). Catalysed by XTP/dITP diphosphohydrolase: 113873136.
  2'-Deoxyinosine 5'-phosphate => Deoxyinosine. 2'-Deoxyinosine 5'-phosphate + H2O <=> Deoxyinosine + Orthophosphate (R12958, EC 3.1.3.5, 3.1.3.89). Catalysed by 5'/3'-nucleotidase: 113850376, 113852991, 113854909, 113869340; 5'-deoxynucleotidase: 113846785, 113868855.
  ITP => IDP. ITP + H2O <=> IDP + Orthophosphate (R00719, EC 3.6.1.5). Catalysed by apyrase: 113857165, 113868415; apyrase: 113861190, 113861191, 113861192, 113866914.
  IDP <=> ITP. ATP + IDP <=> ADP + ITP (R00722, EC 2.7.4.6). Catalysed by nucleoside-diphosphate kinase: 113848953, 113849366.
  IDP => IMP. IDP + H2O <=> IMP + Orthophosphate (R00961, EC 3.6.1.5). Catalysed by apyrase: 113857165, 113868415; apyrase: 113861190, 113861191, 113861192, 113866914.
  dAMP <=> dADP. ATP + dAMP <=> ADP + dADP (R01547, EC 2.7.4.3). Catalysed by adenylate kinase: 113849545, 113852549, 113862923, 113862998, 113863161, 113865486, 113872761; adenylate kinase: 113848235, 113867904.
  dAMP => Deoxyadenosine. dAMP + H2O <=> Deoxyadenosine + Orthophosphate (R02088, EC 3.1.3.5, 3.1.3.89). Catalysed by 5'/3'-nucleotidase: 113850376, 113852991, 113854909, 113869340; 5'-deoxynucleotidase: 113846785, 113868855.

This pathway is Nucleotide metabolism - Abrus precatorius (Indian licorice).
KEGG pathway aprc01232
Class: Pathway map

[Modules complete in this genome]
  Adenine ribonucleotide biosynthesis, IMP => ADP,ATP (M00049)
  Guanine ribonucleotide biosynthesis, IMP => GDP,GTP (M00050)
  Pyrimidine ribonucleotide biosynthesis, UMP => UDP/UTP,CDP/CTP (M00052)
  Deoxyribonucleotide biosynthesis, ADP/GDP/CDP/UDP => dATP/dGTP/dCTP/dUTP (M00053)
  Pyrimidine deoxyribonucleotide biosynthesis, UDP => dTTP (M00938)
